iMM904 (silicolife/yeastchassis): genome-scale metabolic model of Saccharomyces cerevisiae S288C
File iMM904_peroxisome.xml in the GitHub repository silicolife/yeastchassis.

The model has 1581 reactions, 1392 metabolites and 904 genes. Metabolites by compartment: cytosol 634, extra_organism 328, mitochondria 241, peroxisome 80, nucleus 40, endoplasmic_Reticulum 28, vacuole 24, Golgi_Apparatus 17.

Subsystems (reactions, genes):
- Exchange and demand reactions: 164, 0
- Transport  Extracellular: 154, 100
- Transport  Mitochondrial: 121, 21
- Nucleotide Salvage Pathway: 83, 30
- Sphingolipid Metabolism: 63, 21
- Fatty Acid  Biosynthesis: 63, 22
- Purine and Pyrimidine Biosynthesis: 52, 49
- Sterol Metabolism: 49, 32
- Tyrosine  Tryptophan  and Phenylalanine Metabolism: 44, 35
- Transport  Peroxisomal: 44, 4
- Phospholipid Biosynthesis: 44, 39
- Fatty Acid Degradation: 42, 7
- tRNA charging: 35, 37
- Arginine and Proline Metabolism: 33, 25
- Transport  Nuclear: 28, 0
- Folate Metabolism: 28, 21
- Alternate Carbon Metabolism: 27, 42
- Complex Alcohol Metabolism: 27, 18
- Transport  Vacuolar: 26, 10
- NAD Biosynthesis: 24, 13
- GlycolysisGluconeogenesis: 22, 29
- Pantothenate and CoA Biosynthesis: 21, 14
- Methionine Metabolism: 20, 16
- Oxidative Phosphorylation: 20, 75
- Threonine and Lysine Metabolism: 19, 12
- Valine  Leucine  and Isoleucine Metabolism: 19, 10
- Pyruvate Metabolism: 19, 21
- Glycine and Serine Metabolism: 19, 17
- Quinone Biosynthesis: 17, 9
- Glutamate metabolism: 17, 18
- Transport  Endoplasmic Reticular: 16, 0
- Riboflavin Metabolism: 14, 11
- Thiamine Metabolism: 14, 6
- Histidine Metabolism: 14, 16
- Other Amino Acid Metabolism: 13, 19
- Citric Acid Cycle: 13, 22
- Porphyrin and Chlorophyll Metabolism: 13, 14
- Galactose metabolism: 13, 12
- Pentose Phosphate Pathway: 13, 16
- Glycerolipid Metabolism: 12, 18
- Other: 10, 11
- Cysteine Metabolism: 10, 10
- Anaplerotic reactions: 10, 11
- Alanine and Aspartate Metabolism: 9, 11
- Pyridoxine Metabolism: 9, 2
- Phospholipid Metabolism: 8, 7
- Glycoprotein Metabolism: 7, 16
- Transport  Golgi Apparatus: 6, 2
- Fructose and Mannose Metabolism: 6, 6
- Glutamine Metabolism: 4, 6
- Nitrogen Metabolism: 3, 4
- Arabinose Metabolism: 3, 3
- Fatty Acid Metabolism: 3, 3
- Xylose Metabolism: 3, 3
- Starch and Sucrose Metabolism: 2, 4
- Transport  Mithochondria: 2, 0
- Asparagine metabolism: 2, 5
- Methane Metabolism: 2, 4
- Anaplerotic Reactions: 1, 2
- Taurine Metabolism: 1, 1
- Reactions with no subsystem: 1, 0

Biomass reaction biomass_SC5_notrace: 1.1348 1 3 beta D Glucan + 0.4588 L Alanine + 0.046 AMP + 0.1607 L Arginine + 0.1017 L Asparagine + 0.2975 L Aspartate + 59.276 ATP + 0.0447 CMP + 0.0066 L Cysteine + 0.0036 dAMP + 0.0024 dCMP + 0.0024 dGMP + 0.0036 dTMP + 0.0007 Ergosterol + 0.1054 L Glutamine + 0.3018 L Glutamate + 0.2904 Glycine + 0.5185 glycogen + 0.046 GMP + 59.276 H2O + 0.0663 L Histidine + 0.1927 L Isoleucine + 0.2964 L Leucine + 0.2862 L Lysine + 0.8079 Mannan + 0.0507 L Methionine + 6e-06 Phosphatidate yeast specific + 6e-05 Phosphatidylcholine yeast specific + 4.5e-05 phosphatidylethanolamine yeast specific + 0.1339 L Phenylalanine + 0.1647 L Proline + 1.7e-05 phosphatidylserine yeast specific + 5.3e-05 phosphatidyl 1D myo inositol yeast specific + 0.00099 Riboflavin + 0.1854 L Serine + 0.02 Sulfate + 0.1914 L Threonine + 0.0234 Trehalose + 6.6e-05 triglyceride yeast specific + 0.0284 L Tryptophan + 0.102 L Tyrosine + 0.0599 UMP + 0.2646 L Valine + 0.0015 zymosterol => 59.276 ADP + 58.7 H + 59.305 Phosphate